results_no_weight_file (opencobra/cobratoolbox): Phosphonate and phosphinate metabolism
Organism: Escherichia coli str. K-12 substr. MG1655
138 reactions.
The model file names no subsystems; reactions are grouped by the subsystem or pathway that their identifiers have in BiGG, VMH, KEGG or MetaCyc, so a group may be only a fragment of its pathway.

reaction | equation | compartment | EC | gene rule | PMID
Phosphoenolpyruvate 2,3-phosphonomutase | pep <=> 3-Phosphonopyruvate | cytosol | - | - | -
rxn02844 | glu-L + 3-Phosphonopyruvate <=> akg + Phosphonoalanine | cytosol | - | - | -
3-phosphonopyruvate carboxy-lyase | 3-Phosphonopyruvate <=> CO2 + Phosphonoacetaldehyde | cytosol | - | - | -
2-Phosphonoacetaldehyde phosphonohydrolase | H2O + Phosphonoacetaldehyde <=> Acetaldehyde + Phosphate | cytosol | - | - | -
(2-Aminoethyl)phosphonate:pyruvate aminotransferase | pyr + 2-Aminoethylphosphonate <=> L-Alanine + Phosphonoacetaldehyde | cytosol | - | - | -
N-acetyldemethylphosphinothricin:L-alanine:L-alanine ligase(AMP-forming) | 3 ATP C10H12N5O13P3 + H2O + 2 L-Alanine + N-Adpt <=> 3 AMP C10H12N5O7P + 3 Diphosphate + N-Acetyldemethylphosphinothricin tripeptide | cytosol | - | - | -
methylcobalamin:N-acetyldemethylphosphinothricin-tripeptideP-methyltransferase | amet + H+ + e- + Methylcobalamin + N-Acetyldemethylphosphinothricin tripeptide <=> dad-5 + Vitamin B12r + L-Methionine + N-Acetylbialaphos | cytosol | - | - | -
methylcobalamin:2-hydroxyethylphosphonate C-methyltransferase | amet + H+ + e- + Methylcobalamin + 2-Hydroxyethylphosphonate <=> dad-5 + Vitamin B12r + L-Methionine + 2-Hydroxypropylphosphonate | cytosol | - | - | -
methylcobalamin:N-acetyldemethylphosphinothricin P-methyltransferase | amet + H+ + e- + Methylcobalamin + N-Adpt <=> dad-5 + Vitamin B12r + L-Methionine + N-Acetylphinothricin | cytosol | - | - | -
N-acetylphosphinothricin amidohydrolase | H2O + N-Acetylphinothricin <=> ac + Phosphinothricin | cytosol | - | - | -
Phosphonoacetate phosphonohydrolase | H2O + Fosfonet <=> ac + Phosphate | cytosol | - | - | -
N-acetylbialaphos amidohydrolase | H2O + N-Acetylbialaphos <=> ac + Bialaphos | cytosol | - | - | -
(S)-2-hydroxypropylphosphonate epoxidase | 2-Hydroxypropylphosphonate <=> Fosfomycin | cytosol | - | - | -
rxn02965 | Phosphonoacetaldehyde <=> Fosfonet | cytosol | - | - | -
R08861 | H+ + NADPH + Phosphonoacetaldehyde <=> NADP+ + 2-Hydroxyethylphosphonate | cytosol | - | - | -
R08864 | 2-Hydroxyethylphosphonate <=> Hydroxymethylphosphonate | cytosol | - | - | -
R08865 | Hydroxymethylphosphonate <=> Formylphosphonate | cytosol | - | - | -
R08866 | Formylphosphonate <=> Foscarnet | cytosol | - | - | -
CTP:phosphonoformate cytidylyltransferase | CTP C9H12N3O14P3 + Foscarnet <=> Diphosphate + Phosphonoformyl-CMP | cytosol | - | - | -
R08887 | 3pg + Phosphonoformyl-CMP <=> CMP C9H12N3O8P + Phosphate + Carboxyphosphonoenolpyruvate | cytosol | - | - | -
1-carboxyvinyl carboxyphosphonate phosphorylmutase | Carboxyphosphonoenolpyruvate <=> Carboxyphosphonopyruvate | cytosol | - | - | -
carboxyphosphonopyruvate carboxy-lyase | Carboxyphosphonopyruvate <=> CO2 + (Hydroxyphosphinyl)pyruvate | cytosol | - | - | -
acetyl-CoA:phosphinopyruvate C-acetyltransferase(thioester-hydrolysing, carboxymethyl forming) | Acetyl-CoA + H2O + (Hydroxyphosphinyl)pyruvate <=> CoA + 2-Phosphinomethylmalate | cytosol | - | - | -
R08888 | 2-Phosphinomethylmalate <=> 4-(Hydroxyphosphinyl)-2-oxobutyric acid | cytosol | - | - | -
R08877 | 4-(Hydroxyphosphinyl)-2-oxobutyric acid <=> Demethylphosphinothricin | cytosol | - | - | -
acetyl-CoA:demethylphosphinothricin N-acetyltransferase | Acetyl-CoA + Demethylphosphinothricin <=> CoA + N-Adpt | cytosol | - | - | -
CMP-2-aminoethylphosphonate:1,2-diacylglycerol | 1,2-Diacyl-sn-glycerol + CMP-2-aminoethylphosphonate <=> CMP C9H12N3O8P + Diacylglyceryl-2-aminoethylphosphonate | cytosol | - | - | -
rxn06813 | Diacylglyceryl-2-aminoethylphosphonate <=> Diacylglyceryl-2-trimethylaminoethylphosphonate | cytosol | - | - | -
CMP-N-trimethyl-2-aminoethylphosphonate:1,2-diacylglycerol | 1,2-Diacyl-sn-glycerol + CMP-N-trimethyl-2-aminoethylphosphonate <=> CMP C9H12N3O8P + Diacylglyceryl-2-trimethylaminoethylphosphonate | cytosol | - | - | -
rxn03369 | Ceramide + CMP-2-aminoethylphosphonate <=> CMP C9H12N3O8P + Ceramide ciliatine | cytosol | - | - | -
R08883 | Phosphonoacetaldehyde <=> Rhizocticin B | cytosol | - | - | -
R08884 | Phosphonoacetaldehyde <=> Rhizocticin A | cytosol | - | - | -
R08885 | Phosphonoacetaldehyde <=> Rhizocticin C | cytosol | - | - | -
R08886 | Phosphonoacetaldehyde <=> Rhizocticin D | cytosol | - | - | -
rxn11734 | H2O + 3-Phosphonopyruvate <=> Phosphate + pyr | cytosol | - | - | -
R08881 | 3-Phosphonopyruvate <=> 2-Oxo-4-phosphonobutanoate | cytosol | - | - | -
R08882 | 2-Oxo-4-phosphonobutanoate <=> FR 900098 | cytosol | - | - | -
CTP:ethanolamine-phosphate cytidylyltransferase | CTP C9H12N3O14P3 + 2-Aminoethylphosphonate <=> Diphosphate + CMP-2-aminoethylphosphonate | cytosol | - | - | -
rxn02962 | h2o2 + 2-Aminoethylphosphonate <=> etha + Phosphate | cytosol | - | - | -
rxn02963 | 2-Aminoethylphosphonate <=> 1-Hydroxy-2-aminoethylphosphonate | cytosol | - | - | -
rxn06814 | Lipophosphonoglycan <=> 1-Hydroxy-2-aminoethylphosphonate | cytosol | - | - | -
rxn02964 | 2-Aminoethylphosphonate <=> 2-Methylaminoethylphosphonate | cytosol | - | - | -
rxn03370 | 2-Methylaminoethylphosphonate <=> 2-Dimethylaminoethylphosphonate | cytosol | - | - | -
rxn06185 | 2-Dimethylaminoethylphosphonate + HC01797 <=> N-Trimethyl-2-aminoethylphosphonate | cytosol | - | - | -
CTP:choline-phosphate cytidylyltransferase | CTP C9H12N3O14P3 + N-Trimethyl-2-aminoethylphosphonate <=> Diphosphate + CMP-N-trimethyl-2-aminoethylphosphonate | cytosol | - | - | -
rxn02966 | 2-Aminoethylphosphonate <=> 2-Aminoethylphosphocholate | cytosol | - | - | -
Phosphoenolpyruvate 2,3-phosphonomutase | pep <=> 3-Phosphonopyruvate | extracellular space | - | - | -
rxn02844 | glu-L + 3-Phosphonopyruvate <=> akg + Phosphonoalanine | extracellular space | - | - | -
3-phosphonopyruvate carboxy-lyase | 3-Phosphonopyruvate <=> CO2 + Phosphonoacetaldehyde | extracellular space | - | - | -
2-Phosphonoacetaldehyde phosphonohydrolase | H2O + Phosphonoacetaldehyde <=> Acetaldehyde + Phosphate | extracellular space | - | - | -
(2-Aminoethyl)phosphonate:pyruvate aminotransferase | pyr + 2-Aminoethylphosphonate <=> L-Alanine + Phosphonoacetaldehyde | extracellular space | - | - | -
N-acetyldemethylphosphinothricin:L-alanine:L-alanine ligase(AMP-forming) | H2O + 3 ATP C10H12N5O13P3 + 2 L-Alanine + N-Adpt <=> 3 AMP C10H12N5O7P + 3 Diphosphate + N-Acetyldemethylphosphinothricin tripeptide | extracellular space | - | - | -
methylcobalamin:N-acetyldemethylphosphinothricin-tripeptideP-methyltransferase | H+ + e- + amet + Methylcobalamin + N-Acetyldemethylphosphinothricin tripeptide <=> Vitamin B12r + L-Methionine + dad-5 + N-Acetylbialaphos | extracellular space | - | - | -
methylcobalamin:2-hydroxyethylphosphonate C-methyltransferase | H+ + e- + amet + Methylcobalamin + 2-Hydroxyethylphosphonate <=> Vitamin B12r + L-Methionine + dad-5 + 2-Hydroxypropylphosphonate | extracellular space | - | - | -
methylcobalamin:N-acetyldemethylphosphinothricin P-methyltransferase | H+ + e- + amet + Methylcobalamin + N-Adpt <=> Vitamin B12r + L-Methionine + dad-5 + N-Acetylphinothricin | extracellular space | - | - | -
N-acetylphosphinothricin amidohydrolase | H2O + N-Acetylphinothricin <=> ac + Phosphinothricin | extracellular space | - | - | -
Phosphonoacetate phosphonohydrolase | H2O + Fosfonet <=> ac + Phosphate | extracellular space | - | - | -
N-acetylbialaphos amidohydrolase | H2O + N-Acetylbialaphos <=> ac + Bialaphos | extracellular space | - | - | -
(S)-2-hydroxypropylphosphonate epoxidase | 2-Hydroxypropylphosphonate <=> Fosfomycin | extracellular space | - | - | -
rxn02965 | Phosphonoacetaldehyde <=> Fosfonet | extracellular space | - | - | -
R08861 | H+ + NADPH + Phosphonoacetaldehyde <=> NADP+ + 2-Hydroxyethylphosphonate | extracellular space | - | - | -
R08864 | 2-Hydroxyethylphosphonate <=> Hydroxymethylphosphonate | extracellular space | - | - | -
R08865 | Hydroxymethylphosphonate <=> Formylphosphonate | extracellular space | - | - | -
R08866 | Formylphosphonate <=> Foscarnet | extracellular space | - | - | -
CTP:phosphonoformate cytidylyltransferase | CTP C9H12N3O14P3 + Foscarnet <=> Diphosphate + Phosphonoformyl-CMP | extracellular space | - | - | -
R08887 | 3pg + Phosphonoformyl-CMP <=> CMP C9H12N3O8P + Phosphate + Carboxyphosphonoenolpyruvate | extracellular space | - | - | -
1-carboxyvinyl carboxyphosphonate phosphorylmutase | Carboxyphosphonoenolpyruvate <=> Carboxyphosphonopyruvate | extracellular space | - | - | -
carboxyphosphonopyruvate carboxy-lyase | Carboxyphosphonopyruvate <=> CO2 + (Hydroxyphosphinyl)pyruvate | extracellular space | - | - | -
acetyl-CoA:phosphinopyruvate C-acetyltransferase(thioester-hydrolysing, carboxymethyl forming) | H2O + Acetyl-CoA + (Hydroxyphosphinyl)pyruvate <=> CoA + 2-Phosphinomethylmalate | extracellular space | - | - | -
R08888 | 2-Phosphinomethylmalate <=> 4-(Hydroxyphosphinyl)-2-oxobutyric acid | extracellular space | - | - | -
R08877 | 4-(Hydroxyphosphinyl)-2-oxobutyric acid <=> Demethylphosphinothricin | extracellular space | - | - | -
acetyl-CoA:demethylphosphinothricin N-acetyltransferase | Acetyl-CoA + Demethylphosphinothricin <=> CoA + N-Adpt | extracellular space | - | - | -
CMP-2-aminoethylphosphonate:1,2-diacylglycerol | 1,2-Diacyl-sn-glycerol + CMP-2-aminoethylphosphonate <=> CMP C9H12N3O8P + Diacylglyceryl-2-aminoethylphosphonate | extracellular space | - | - | -
rxn06813 | Diacylglyceryl-2-aminoethylphosphonate <=> Diacylglyceryl-2-trimethylaminoethylphosphonate | extracellular space | - | - | -
CMP-N-trimethyl-2-aminoethylphosphonate:1,2-diacylglycerol | 1,2-Diacyl-sn-glycerol + CMP-N-trimethyl-2-aminoethylphosphonate <=> CMP C9H12N3O8P + Diacylglyceryl-2-trimethylaminoethylphosphonate | extracellular space | - | - | -
rxn03369 | Ceramide + CMP-2-aminoethylphosphonate <=> CMP C9H12N3O8P + Ceramide ciliatine | extracellular space | - | - | -
R08883 | Phosphonoacetaldehyde <=> Rhizocticin B | extracellular space | - | - | -
R08884 | Phosphonoacetaldehyde <=> Rhizocticin A | extracellular space | - | - | -
R08885 | Phosphonoacetaldehyde <=> Rhizocticin C | extracellular space | - | - | -
R08886 | Phosphonoacetaldehyde <=> Rhizocticin D | extracellular space | - | - | -
rxn11734 | H2O + 3-Phosphonopyruvate <=> Phosphate + pyr | extracellular space | - | - | -
R08881 | 3-Phosphonopyruvate <=> 2-Oxo-4-phosphonobutanoate | extracellular space | - | - | -
R08882 | 2-Oxo-4-phosphonobutanoate <=> FR 900098 | extracellular space | - | - | -
CTP:ethanolamine-phosphate cytidylyltransferase | CTP C9H12N3O14P3 + 2-Aminoethylphosphonate <=> Diphosphate + CMP-2-aminoethylphosphonate | extracellular space | - | - | -
rxn02962 | h2o2 + 2-Aminoethylphosphonate <=> etha + Phosphate | extracellular space | - | - | -
rxn02963 | 2-Aminoethylphosphonate <=> 1-Hydroxy-2-aminoethylphosphonate | extracellular space | - | - | -
rxn06814 | Lipophosphonoglycan <=> 1-Hydroxy-2-aminoethylphosphonate | extracellular space | - | - | -
rxn02964 | 2-Aminoethylphosphonate <=> 2-Methylaminoethylphosphonate | extracellular space | - | - | -
rxn03370 | 2-Methylaminoethylphosphonate <=> 2-Dimethylaminoethylphosphonate | extracellular space | - | - | -
rxn06185 | 2-Dimethylaminoethylphosphonate + HC01797 <=> N-Trimethyl-2-aminoethylphosphonate | extracellular space | - | - | -
CTP:choline-phosphate cytidylyltransferase | CTP C9H12N3O14P3 + N-Trimethyl-2-aminoethylphosphonate <=> Diphosphate + CMP-N-trimethyl-2-aminoethylphosphonate | extracellular space | - | - | -
rxn02966 | 2-Aminoethylphosphonate <=> 2-Aminoethylphosphocholate | extracellular space | - | - | -
Phosphoenolpyruvate 2,3-phosphonomutase | pep <=> 3-Phosphonopyruvate | periplasm | - | - | -
rxn02844 | glu-L + 3-Phosphonopyruvate <=> akg + Phosphonoalanine | periplasm | - | - | -
3-phosphonopyruvate carboxy-lyase | 3-Phosphonopyruvate <=> CO2 + Phosphonoacetaldehyde | periplasm | - | - | -
2-Phosphonoacetaldehyde phosphonohydrolase | H2O + Phosphonoacetaldehyde <=> Acetaldehyde + Phosphate | periplasm | - | - | -
(2-Aminoethyl)phosphonate:pyruvate aminotransferase | pyr + 2-Aminoethylphosphonate <=> L-Alanine + Phosphonoacetaldehyde | periplasm | - | - | -
N-acetyldemethylphosphinothricin:L-alanine:L-alanine ligase(AMP-forming) | H2O + 3 ATP C10H12N5O13P3 + 2 L-Alanine + N-Adpt <=> 3 AMP C10H12N5O7P + 3 Diphosphate + N-Acetyldemethylphosphinothricin tripeptide | periplasm | - | - | -
methylcobalamin:N-acetyldemethylphosphinothricin-tripeptideP-methyltransferase | H+ + e- + amet + Methylcobalamin + N-Acetyldemethylphosphinothricin tripeptide <=> Vitamin B12r + L-Methionine + dad-5 + N-Acetylbialaphos | periplasm | - | - | -
methylcobalamin:2-hydroxyethylphosphonate C-methyltransferase | H+ + e- + amet + Methylcobalamin + 2-Hydroxyethylphosphonate <=> Vitamin B12r + L-Methionine + dad-5 + 2-Hydroxypropylphosphonate | periplasm | - | - | -
methylcobalamin:N-acetyldemethylphosphinothricin P-methyltransferase | H+ + e- + amet + Methylcobalamin + N-Adpt <=> Vitamin B12r + L-Methionine + dad-5 + N-Acetylphinothricin | periplasm | - | - | -
N-acetylphosphinothricin amidohydrolase | H2O + N-Acetylphinothricin <=> ac + Phosphinothricin | periplasm | - | - | -
Phosphonoacetate phosphonohydrolase | H2O + Fosfonet <=> ac + Phosphate | periplasm | - | - | -
N-acetylbialaphos amidohydrolase | H2O + N-Acetylbialaphos <=> ac + Bialaphos | periplasm | - | - | -
(S)-2-hydroxypropylphosphonate epoxidase | 2-Hydroxypropylphosphonate <=> Fosfomycin | periplasm | - | - | -
rxn02965 | Phosphonoacetaldehyde <=> Fosfonet | periplasm | - | - | -
R08861 | H+ + NADPH + Phosphonoacetaldehyde <=> NADP+ + 2-Hydroxyethylphosphonate | periplasm | - | - | -
R08864 | 2-Hydroxyethylphosphonate <=> Hydroxymethylphosphonate | periplasm | - | - | -
R08865 | Hydroxymethylphosphonate <=> Formylphosphonate | periplasm | - | - | -
R08866 | Formylphosphonate <=> Foscarnet | periplasm | - | - | -
CTP:phosphonoformate cytidylyltransferase | CTP C9H12N3O14P3 + Foscarnet <=> Diphosphate + Phosphonoformyl-CMP | periplasm | - | - | -
R08887 | 3pg + Phosphonoformyl-CMP <=> CMP C9H12N3O8P + Phosphate + Carboxyphosphonoenolpyruvate | periplasm | - | - | -
1-carboxyvinyl carboxyphosphonate phosphorylmutase | Carboxyphosphonoenolpyruvate <=> Carboxyphosphonopyruvate | periplasm | - | - | -
carboxyphosphonopyruvate carboxy-lyase | Carboxyphosphonopyruvate <=> CO2 + (Hydroxyphosphinyl)pyruvate | periplasm | - | - | -
acetyl-CoA:phosphinopyruvate C-acetyltransferase(thioester-hydrolysing, carboxymethyl forming) | H2O + Acetyl-CoA + (Hydroxyphosphinyl)pyruvate <=> CoA + 2-Phosphinomethylmalate | periplasm | - | - | -
R08888 | 2-Phosphinomethylmalate <=> 4-(Hydroxyphosphinyl)-2-oxobutyric acid | periplasm | - | - | -
R08877 | 4-(Hydroxyphosphinyl)-2-oxobutyric acid <=> Demethylphosphinothricin | periplasm | - | - | -
acetyl-CoA:demethylphosphinothricin N-acetyltransferase | Acetyl-CoA + Demethylphosphinothricin <=> CoA + N-Adpt | periplasm | - | - | -
CMP-2-aminoethylphosphonate:1,2-diacylglycerol | 1,2-Diacyl-sn-glycerol + CMP-2-aminoethylphosphonate <=> CMP C9H12N3O8P + Diacylglyceryl-2-aminoethylphosphonate | periplasm | - | - | -
rxn06813 | Diacylglyceryl-2-aminoethylphosphonate <=> Diacylglyceryl-2-trimethylaminoethylphosphonate | periplasm | - | - | -
CMP-N-trimethyl-2-aminoethylphosphonate:1,2-diacylglycerol | 1,2-Diacyl-sn-glycerol + CMP-N-trimethyl-2-aminoethylphosphonate <=> CMP C9H12N3O8P + Diacylglyceryl-2-trimethylaminoethylphosphonate | periplasm | - | - | -
rxn03369 | Ceramide + CMP-2-aminoethylphosphonate <=> CMP C9H12N3O8P + Ceramide ciliatine | periplasm | - | - | -
R08883 | Phosphonoacetaldehyde <=> Rhizocticin B | periplasm | - | - | -
R08884 | Phosphonoacetaldehyde <=> Rhizocticin A | periplasm | - | - | -
R08885 | Phosphonoacetaldehyde <=> Rhizocticin C | periplasm | - | - | -
R08886 | Phosphonoacetaldehyde <=> Rhizocticin D | periplasm | - | - | -
rxn11734 | H2O + 3-Phosphonopyruvate <=> Phosphate + pyr | periplasm | - | - | -
R08881 | 3-Phosphonopyruvate <=> 2-Oxo-4-phosphonobutanoate | periplasm | - | - | -
R08882 | 2-Oxo-4-phosphonobutanoate <=> FR 900098 | periplasm | - | - | -
CTP:ethanolamine-phosphate cytidylyltransferase | CTP C9H12N3O14P3 + 2-Aminoethylphosphonate <=> Diphosphate + CMP-2-aminoethylphosphonate | periplasm | - | - | -
rxn02962 | h2o2 + 2-Aminoethylphosphonate <=> etha + Phosphate | periplasm | - | - | -
rxn02963 | 2-Aminoethylphosphonate <=> 1-Hydroxy-2-aminoethylphosphonate | periplasm | - | - | -
rxn06814 | Lipophosphonoglycan <=> 1-Hydroxy-2-aminoethylphosphonate | periplasm | - | - | -
rxn02964 | 2-Aminoethylphosphonate <=> 2-Methylaminoethylphosphonate | periplasm | - | - | -
rxn03370 | 2-Methylaminoethylphosphonate <=> 2-Dimethylaminoethylphosphonate | periplasm | - | - | -
rxn06185 | 2-Dimethylaminoethylphosphonate + HC01797 <=> N-Trimethyl-2-aminoethylphosphonate | periplasm | - | - | -
CTP:choline-phosphate cytidylyltransferase | CTP C9H12N3O14P3 + N-Trimethyl-2-aminoethylphosphonate <=> Diphosphate + CMP-N-trimethyl-2-aminoethylphosphonate | periplasm | - | - | -
rxn02966 | 2-Aminoethylphosphonate <=> 2-Aminoethylphosphocholate | periplasm | - | - | -